# Cardiolipin Biosynthesis CL(i-15:0/i-15:0/i-15:0/i-16:0) (PW451628)

Organism: Homo sapiens
Category: Metabolic

## Reactions among these elements
1. Dihydroxyacetone phosphate + NADH => Glycerol 3-phosphate + NAD; catalysed by Glycerol-3-phosphate dehydrogenase [NAD(+)], cytoplasmic (GPD1)
2. Isopentadecanoyl-CoA + Glycerol 3-phosphate => Coenzyme A + LysoPA(i-15:0/0:0); catalysed by Glycerol-3-phosphate acyltransferase

## Proteins
Glycerol-3-phosphate dehydrogenase [NAD(+)], cytoplasmic (GPD1, P21695); 1-Acyl-sn-glycerol-3-phosphate acyltransferase epsilon (AGPAT5, Q9NUQ2); Phosphatidate cytidylyltransferase 2 (CDS2, O95674); CDP-diacylglycerol--glycerol-3-phosphate 3-phosphatidyltransferase, mitochondrial (PGS1, Q32NB8); Phosphatidylglycerophosphatase and protein-tyrosine phosphatase 1 (PTPMT1, Q8WUK0); Cardiolipin synthase (CRLS1, Q9UJA2); Glycerol-3-phosphate acyltransferase

## Genes in the diagram
GPAM

## Metabolites
CDP-DG(i-15:0/i-15:0); CDP-DG(i-15:0/i-16:0); Coenzyme A; Cytidine monophosphate; Cytidine triphosphate; Dihydroxyacetone phosphate; Glycerol 3-phosphate; Hydrogen Ion; Isopentadecanoyl-CoA; LysoPA(i-15:0/0:0); NAD; NADH; PA(i-15:0/i-15:0); PG(16:0/16:0); Phosphate; Pyrophosphate; Water

## Summary
Cardiolipin (CL) is an important component of the inner mitochondrial membrane where it constitutes about 20% of the total lipid composition. It is essential for the optimal function of numerous enzymes that are involved in mitochondrial energy metabolism (Wikipedia). Cardiolipin biosynthesis occurs mainly in the mitochondria, but there also exists an alternative synthesis route for CDP-diacylglycerol that takes place in the endoplasmic reticulum. This second route may supplement this pathway. All membrane-localized enzymes are coloured dark green in the image. First, dihydroxyacetone phosphate (or glycerone phosphate) from glycolysis is used by the cytosolic enzyme glycerol-3-phosphate dehydrogenase [NAD(+)] to synthesize sn-glycerol 3-phosphate. Second, the mitochondrial outer membrane enzyme glycerol-3-phosphate acyltransferase esterifies an acyl-group to the sn-1 position of sn-glycerol 3-phosphate to form 1-acyl-sn-glycerol 3-phosphate (lysophosphatidic acid or LPA). Third, the enzyme 1-acyl-sn-glycerol-3-phosphate acyltransferase converts LPA into phosphatidic acid (PA or 1,2-diacyl-sn-glycerol 3-phosphate) by esterifying an acyl-group to the sn-2 position of the glycerol backbone. PA is then transferred to the inner mitochondrial membrane to continue cardiolipin synthesis. Fourth, magnesium-dependent phosphatidate cytidylyltransferase catalyzes the conversion of PA into CDP-diacylglycerol. Fifth, CDP-diacylglycerol--glycerol-3-phosphate 3-phosphatidyltransferase synthesizes phosphatidylglycerophosphate (PGP). Sixth, phosphatidylglycerophosphatase and protein-tyrosine phosphatase dephosphorylates PGP to form phosphatidylglycerol (PG). Last, cardiolipin synthase catalyzes the synthesis of cardiolipin by transferring a phosphatidyl group from a second CDP-diacylglycerol to PG. It requires a divalent metal cation cofactor.

## References
PMID 16678169, PMID 21173190, PMID 22409430, PMID 16460752